# Cysteine and methionine metabolism - Acinetobacter baumannii D1279779
KEGG pathway abad00270
Organism: Acinetobacter baumannii D1279779 (Prokaryotes > Bacteria > other Gammaproteobacteria > Acinetobacter)
The steps and any description are KEGG's general ones. This genome's genes are matched to them by orthology.
Class: Metabolism > Amino acid metabolism

Cysteine and methionine are sulfur-containing amino acids. Cysteine is synthesized from serine through different pathways in different organism groups. In bacteria and plants, cysteine is converted from serine (via acetylserine) by transfer of hydrogen sulfide. In animals, methionine-derived homocysteine is used as sulfur source and its condensation product with serine (cystathionine) is converted to cysteine. Cysteine is metabolized to pyruvate in multiple routes. Methionine is an essential amino acid, which animals cannot synthesize. In bacteria and plants, methionine is synthesized from aspartate. S-Adenosylmethionine (SAM), synthesized from methionine and ATP, is a methyl group donor in many important transfer reactions including DNA methylation for regulation of gene expression. SAM may also be used to regenerate methionine in the methionine salvage pathway.

Cysteine biosynthesis, serine => cysteine (module M00021, complete in this genome):
1. L-Serine <=> O-Acetyl-L-serine. L-Serine + Acetyl-CoA <=> O-Acetyl-L-serine + CoA (R00586, EC 2.3.1.30). Catalysed by serine O-acetyltransferase: srpH (ABD1_14090), cysE (ABD1_14610).
2. O-Acetyl-L-serine + Hydrogen sulfide => L-Cysteine. O-Acetyl-L-serine + Hydrogen sulfide <=> L-Cysteine + Acetate (R00897, EC 2.5.1.47). Catalysed by cysteine synthase: cysK (ABD1_01750).

Methionine biosynthesis, aspartate => homoserine => methionine (module M00017, partly present):
1. L-Aspartate => 4-Phospho-L-aspartate. ATP + L-Aspartate <=> ADP + 4-Phospho-L-aspartate (R00480, EC 2.7.2.4). Catalysed by aspartate kinase: lysC (ABD1_11180).
2. 4-Phospho-L-aspartate => L-Aspartate 4-semialdehyde. L-Aspartate 4-semialdehyde + Orthophosphate + NADP+ <=> 4-Phospho-L-aspartate + NADPH + H+ (R02291, EC 1.2.1.11). Catalysed by aspartate-semialdehyde dehydrogenase: asd (ABD1_03980).
3. L-Aspartate 4-semialdehyde <=> L-Homoserine. L-Homoserine + NAD+ <=> L-Aspartate 4-semialdehyde + NADH + H+ (R01773, EC 1.1.1.3). Catalysed by homoserine dehydrogenase: hom (ABD1_02230), ABD1_17030. Alternatively: L-Homoserine + NADP+ <=> L-Aspartate 4-semialdehyde + NADPH + H+ (R01775, EC 1.1.1.3). Catalysed by homoserine dehydrogenase: hom, ABD1_17030.
4. L-Homoserine <=> O-Succinyl-L-homoserine. Succinyl-CoA + L-Homoserine <=> CoA + O-Succinyl-L-homoserine (R01777, EC 2.3.1.46). Catalysed by homoserine O-acetyltransferase/O-succinyltransferase: metX (ABD1_04440).
5. O-Succinyl-L-homoserine => L-Cystathionine. Reaction R03260. No gene is listed for this step.
6. From the product of step 3: L-Homoserine => O-Phospho-L-homoserine. Reaction R01771. No gene is listed for this step.
7. O-Phospho-L-homoserine => L-Cystathionine. Reaction R13363. No gene is listed for this step.
8. L-Cystathionine => L-Homocysteine. L-Cystathionine + H2O <=> L-Homocysteine + Ammonia + Pyruvate (R01286, EC 4.4.1.13). Catalysed by cysteine-S-conjugate beta-lyase: ABD1_29690.
9. L-Homocysteine => L-Methionine. 5-Methyltetrahydrofolate + L-Homocysteine <=> Tetrahydrofolate + L-Methionine (R00946, EC 2.1.1.13). Catalysed by 5-methyltetrahydrofolate--homocysteine methyltransferase: metH (ABD1_09250). Alternatively: 5-Methyltetrahydropteroyltri-L-glutamate + L-Homocysteine <=> Tetrahydropteroyltri-L-glutamate + L-Methionine (R04405, EC 2.1.1.14). Catalysed by 5-methyltetrahydropteroyltriglutamate--homocysteine methyltransferase: metE (ABD1_06830).

Methionine degradation (module M00035, partly present):
1. L-Methionine => S-Adenosyl-L-methionine. Orthophosphate + Diphosphate + S-Adenosyl-L-methionine <=> ATP + L-Methionine + H2O (R00177, EC 2.5.1.6). Catalysed by S-adenosylmethionine synthetase: metK (ABD1_15270).
2. S-Adenosyl-L-methionine => S-Adenosyl-L-homocysteine. S-Adenosyl-L-methionine + DNA cytosine <=> S-Adenosyl-L-homocysteine + 5-Methylcytosine in DNA (R04858, EC 2.1.1.37). Catalysed by DNA (cytosine-5)-methyltransferase 1: ABD1_10060, ABD1_12540.
3. S-Adenosyl-L-homocysteine => L-Homocysteine. S-Adenosyl-L-homocysteine + H2O <=> Adenosine + L-Homocysteine (R00192, EC 3.13.2.1). Catalysed by adenosylhomocysteinase: sahH (ABD1_23350).
4. L-Serine + L-Homocysteine => L-Cystathionine. Reaction R01290. No gene is listed for this step.

Further reactions:
  5'-Methylthioadenosine => 5-Methylthio-D-ribose. 5'-Methylthioadenosine + H2O <=> Adenine + 5-Methylthio-D-ribose (R01401, EC 3.2.2.9). Catalysed by adenosylhomocysteine nucleosidase: pfs (ABD1_00220), ABD1_07370.
  5'-Methylthioadenosine => S-Methyl-5-thio-D-ribose 1-phosphate. 5'-Methylthioadenosine + Orthophosphate <=> Adenine + S-Methyl-5-thio-D-ribose 1-phosphate (R01402, EC 2.4.2.28). Catalysed by purine-nucleoside/S-methyl-5'-thioadenosine phosphorylase / adenosine deaminase: ABD1_07920.
  4-Methylthio-2-oxobutanoic acid => L-Methionine. 4-Methylthio-2-oxobutanoic acid + L-Glutamate <=> L-Methionine + 2-Oxoglutarate (R07396, EC 2.6.1.57). Catalysed by aromatic-amino-acid transaminase: tyrB (ABD1_00740).
  S-Adenosyl-L-homocysteine => S-Ribosyl-L-homocysteine. S-Adenosyl-L-homocysteine + H2O <=> S-Ribosyl-L-homocysteine + Adenine (R00194, EC 3.2.2.9). Catalysed by adenosylhomocysteine nucleosidase: pfs, ABD1_07370.
  Methanethiol => L-Methionine. O-Acetyl-L-homoserine + Methanethiol <=> L-Methionine + Acetate (R00651, EC 2.5.1.49). Catalysed by O-acetylhomoserine (thiol)-lyase: metY (ABD1_31050).
  S-Adenosyl-L-methionine => N-Acyl-L-homoserine lactone + 5'-Methylthioadenosine. Acyl-[acyl-carrier protein] + S-Adenosyl-L-methionine <=> Acyl-carrier protein + 5'-Methylthioadenosine + N-Acyl-L-homoserine lactone (R08940, EC 2.3.1.184). Catalysed by acyl homoserine lactone synthase: ABD1_01150.
  L-Homoserine => O-Acetyl-L-homoserine. Acetyl-CoA + L-Homoserine <=> CoA + O-Acetyl-L-homoserine (R01776, EC 2.3.1.31). Catalysed by homoserine O-acetyltransferase/O-succinyltransferase: metX.
  O-Acetyl-L-homoserine => L-Homocysteine. O-Acetyl-L-homoserine + Hydrogen sulfide <=> L-Homocysteine + Acetate (R01287, EC 2.5.1.49). Catalysed by O-acetylhomoserine (thiol)-lyase: metY.
  O-Acetyl-L-homoserine => L-Homocysteine. O-Acetyl-L-homoserine + Thiosulfate + Thioredoxin + H+ <=> L-Homocysteine + Sulfite + Thioredoxin disulfide + Acetate (R02026). Catalysed by O-acetylhomoserine (thiol)-lyase: metY.
  2-Oxobutanoate <=> (S)-2-Aminobutanoate. (S)-2-Aminobutanoate + 2-Oxoglutarate <=> 2-Oxobutanoate + L-Glutamate (R10991, EC 2.6.1.42). Catalysed by branched-chain amino acid aminotransferase: ilvE (ABD1_28480).
  (S)-2-Aminobutanoate => gamma-L-Glutamyl-L-2-aminobutyrate. ATP + L-Glutamate + (S)-2-Aminobutanoate <=> ADP + Orthophosphate + gamma-L-Glutamyl-L-2-aminobutyrate (R10993, EC 6.3.2.2). Catalysed by glutamate---cysteine ligase: gshA (ABD1_32690).
  gamma-L-Glutamyl-L-2-aminobutyrate => Ophthalmate. ATP + gamma-L-Glutamyl-L-2-aminobutyrate + Glycine <=> ADP + Orthophosphate + Ophthalmate (R10994, EC 6.3.2.3). Catalysed by glutathione synthase: gshB (ABD1_32330).
  O-Succinyl-L-homoserine => L-Homocysteine. O-Succinyl-L-homoserine + Hydrogen sulfide <=> L-Homocysteine + Succinate (R01288, EC 2.5.1.-). Catalysed by O-succinylhomoserine sulfhydrylase: metZ (ABD1_16730).
  L-Cysteine <=> Pyruvate. L-Cysteine + H2O <=> Hydrogen sulfide + Pyruvate + Ammonia (R00782, EC 4.4.1.13). Catalysed by cysteine-S-conjugate beta-lyase: ABD1_29690.
  3-Sulfino-L-alanine => 3-Sulfinylpyruvate. 3-Sulfino-L-alanine + 2-Oxoglutarate <=> 3-Sulfinylpyruvate + L-Glutamate (R02619, EC 2.6.1.1). Catalysed by aspartate aminotransferase: aspC (ABD1_24960).
  Mercaptopyruvate => Pyruvate. Mercaptopyruvate + Thioredoxin <=> Hydrogen sulfide + Pyruvate + Thioredoxin disulfide (R03105, EC 2.8.1.2). Catalysed by thiosulfate/3-mercaptopyruvate sulfurtransferase: rhdA (ABD1_32810).
  L-Cysteine <=> Mercaptopyruvate. L-Cysteine + 2-Oxoglutarate <=> Mercaptopyruvate + Glutamate (R00896, EC 2.6.1.1). Catalysed by aspartate aminotransferase: aspC.
  L-Cysteate <=> 3-Sulfopyruvate. L-Cysteate + 2-Oxoglutarate <=> 3-Sulfopyruvate + L-Glutamate (R02433, EC 2.6.1.1). Catalysed by aspartate aminotransferase: aspC.
  L-Cysteine <=> D-Cysteine (R00903, EC 5.1.1.10). Catalysed by amino-acid racemase: ABD1_21980.
  L-Cystine => Thiocysteine. L-Cystine + H2O <=> Pyruvate + Ammonia + Thiocysteine (R02408, EC 4.4.1.13). Catalysed by cysteine-S-conjugate beta-lyase: ABD1_29690.
  L-Serine => Dehydroalanine. L-Serine <=> Dehydroalanine + H2O (R00590, EC 4.3.1.17). Catalysed by L-serine dehydratase: ABD1_13430.
  O-Phospho-L-serine <=> 3-Phosphonooxypyruvate. O-Phospho-L-serine + 2-Oxoglutarate <=> 3-Phosphonooxypyruvate + L-Glutamate (R04173, EC 2.6.1.52). Catalysed by phosphoserine aminotransferase: serC (ABD1_25700).
  3-Phosphonooxypyruvate <=> 3-Phospho-D-glycerate. 3-Phospho-D-glycerate + NAD+ <=> 3-Phosphonooxypyruvate + NADH + H+ (R01513, EC 1.1.1.95). Catalysed by D-3-phosphoglycerate dehydrogenase / 2-oxoglutarate reductase: serA (ABD1_30380).
  O-Phospho-L-serine => L-Cysteine. O-Phospho-L-serine + Hydrogen sulfide <=> L-Cysteine + Orthophosphate (R07274, EC 2.5.1.47). Catalysed by cysteine synthase: cysK.
  O-Acetyl-L-serine => S-Sulfo-L-cysteine. O-Acetyl-L-serine + Thiosulfate <=> S-Sulfo-L-cysteine + Acetate (R03132, EC 2.5.1.144). Catalysed by S-sulfo-L-cysteine synthase (O-acetyl-L-serine-dependent): cysM (ABD1_05820).
  (2R)-3-Sulfolactate <=> 3-Sulfopyruvate. (2R)-3-Sulfolactate + NAD+ <=> 3-Sulfopyruvate + NADH + H+ (R07136, EC 1.1.1.37). Catalysed by malate dehydrogenase: mdh (ABD1_29100).

Compounds on the reference map, across all species:
S-Adenosyl-L-methionine; S-Adenosyl-L-homocysteine; Pyruvate; L-Alanine; L-Aspartate; Glutathione; Sulfate; L-Serine; L-Methionine; Sulfite; L-Cysteine; 2-Oxobutanoate; L-Homocysteine; 5'-Methylthioadenosine; 3-Phospho-D-glycerate; L-Homoserine; Hydrogen sulfide; Methanethiol; L-Aspartate 4-semialdehyde; L-Cystine; L-Cysteate; 3-Sulfino-L-alanine; D-Cysteine; Mercaptopyruvate; O-Acetyl-L-serine; O-Phospho-L-serine; O-Acetyl-L-homoserine; O-Phospho-L-homoserine; O-Succinyl-L-homoserine; S-Adenosylmethioninamine; 4-Methylthio-2-oxobutanoic acid; 1-Aminocyclopropane-1-carboxylate; L-Homocystine; Thiocysteine; Dehydroalanine; L-Cystathionine; (S)-2-Aminobutanoate; L-Methionine S-oxide; 4-Phospho-L-aspartate; 5-Methylthio-D-ribose; N-Formylmethionine; 3-Phosphonooxypyruvate; S-Inosyl-L-homocysteine; S-Ribosyl-L-homocysteine; S-Methyl-5-thio-D-ribose 1-phosphate; S-Methyl-5-thio-D-ribulose 1-phosphate; Nicotianamine; Aminoacyl-L-methionine; S-Glutathionyl-L-cysteine; 3-Sulfinylpyruvate; 3-Sulfopyruvate; 3-Mercaptolactate; S-Sulfo-L-cysteine; Ethylene; 3-(Methylthio)propanoate; Sulfur dioxide; 1-Deoxy-D-xylulose 5-phosphate; HSO3-; (S)-3-Sulfolactate; (2R)-3-Sulfolactate; 1,2-Dihydroxy-5-(methylthio)pent-1-en-3-one; 2,3-Diketo-5-methylthiopentyl-1-phosphate; 2-Hydroxy-3-keto-5-methylthiopentenyl-1-phosphate; N-Acyl-L-homoserine lactone; 5'-S-Methyl-5'-thioinosine; gamma-L-Glutamyl-L-2-aminobutyrate; Ophthalmate; S-Methyl-1-thio-D-xylulose 5-phosphate

Modules complete in this genome:
  Cysteine biosynthesis, serine => cysteine (M00021)

Related pathways:
  Glycolysis / Gluconeogenesis; Alanine, aspartate and glutamate metabolism; Glycine, serine and threonine metabolism; Valine, leucine and isoleucine biosynthesis; Taurine and hypotaurine metabolism; Glutathione metabolism; Pyruvate metabolism; Propanoate metabolism; Pantothenate and CoA biosynthesis; Terpenoid backbone biosynthesis; Sulfur metabolism
